Path2Models BMID000000141267: Glycine, serine and threonine metabolism
Organism: Hydrogenobacter thermophilus (strain DSM 6534 / IAM 12695 / TK-6)
19 reactions and 28 genes.
The model assigns no subsystems; reactions are grouped by the KEGG pathway of their KEGG reaction, so a group may be only a fragment of its pathway. Arrows are two-way because the pipeline did not curate directions.

reaction | equation | compartment | EC | gene rule | PMID
MNXR861_i: ATP:L-aspartate 4-phosphotransferase | ATP + L-aspartate(1-) ⇌ 4-phosphonato-L-aspartic acid(2-) + ADP | intracellular | 2.7.2.4 | HTH_0440 or MetaCyc_GC72_1712_MONOMER | -
MNXR832_i: L-Aspartate-4-semialdehyde:NADP+ oxidoreductase (phosphorylating) | H(+) + 4-phosphonato-L-aspartic acid(2-) + NADPH ⇌ L-aspartate 4-semialdehyde + NADP(+) + phosphate | intracellular | 1.2.1.11 | HTH_0589 or MetaCyc_GC72_1364_MONOMER | -
MNXR3044_i: L-Homoserine:NAD+ oxidoreductase | H(+) + NADH(2-) + L-aspartate 4-semialdehyde ⇌ L-homoserine zwitterion + NAD(+) | intracellular | 1.1.1.3 | HTH_0313 | -
MNXR3047_i: ATP:L-homoserine O-phosphotransferase | H(+) + O-phosphonato-L-homoserine(2-) + ADP ⇌ ATP + L-homoserine zwitterion | intracellular | 2.7.1.39 | HTH_1473 or MetaCyc_GC72_2091_MONOMER | -
MNXR3045_i: L-homoserine:NADP+ oxidoreductase | H(+) + L-aspartate 4-semialdehyde + NADPH ⇌ L-homoserine zwitterion + NADP(+) | intracellular | 1.1.1.3 | HTH_0313 or MetaCyc_GC72_2090_MONOMER | -
MNXR4184_i: 3-Phospho-D-glycerate:NAD+ 2-oxidoreductase | H(+) + NADH(2-) + 3-phospho-hydroxypyruvate ⇌ 3-phospho-D-glycerate + NAD(+) | intracellular | 1.1.1.95 | HTH_1866 or MetaCyc_GC72_2042_MONOMER | -
MNXR4195_i: 2-Phospho-D-glycerate 2,3-phosphomutase | 3-phospho-D-glycerate ⇌ 2-phospho-D-glycerate | intracellular | 5.4.2.1, 5.4.2.4 | HTH_0103 or HTH_0183 or HTH_1861 | -
MNXR2572_i: dihydrolipoylprotein:NAD+ oxidoreductase | H(+) + NADH(2-) + lipoylprotein ⇌ dihydrolipoylprotein + NAD(+) | intracellular | 1.8.1.4 | HTH_1209 or HTH_1496 | -
MNXR55550_i: S-aminomethyldihydrolipoylprotein:(6S)-tetrahydrofolate aminomethyltransferase (ammonia-forming) | NH4(+) + dihydrolipoylprotein + (6R)-5,10-methylenetetrahydrofolate ⇌ (6S)-5,6,7,8-tetrahydrofolate + S(8)-aminomethyldihydrolipoylprotein | intracellular | 2.1.2.10 | HTH_0609 or HTH_1832 | -
MNXR55549_i: glycine:lipoylprotein oxidoreductase (decarboxylating and acceptor-aminomethylating) | CO(2) + S(8)-aminomethyldihydrolipoylprotein ⇌ glycine + lipoylprotein | intracellular | 1.4.4.2 | HTH_0568 or HTH_1536 | -
MNXR2619_i: 5,10-Methylenetetrahydrofolate:glycine hydroxymethyltransferase | (6R)-5,10-methylenetetrahydrofolate + H2O + glycine ⇌ L-serine + (6S)-5,6,7,8-tetrahydrofolate | intracellular | 2.1.2.1 | HTH_1832 or HTH_0609 | -
MNXR5139_i: L-serine hydro-lyase [adding 1-C-(indol-3-yl)glycerol 3-phosphate; L-tryptophan and glyceraldehyde-3-phosphate-forming] | H2O + D-glyceraldehyde 3-phosphate + L-tryptophan zwitterion ⇌ L-serine + (1S,2R)-1-C-(indol-3-yl)glycerol 3-phosphate(2-) | intracellular | 4.2.1.20 | HTH_1036 or HTH_1065 or HTH_1703 | -
MNXR5465_i: L-Serine:glyoxylate aminotransferase | L-serine + glyoxylate ⇌ glycine + 3-hydroxypyruvate | intracellular | 2.6.1.45 | HTH_1832 | -
MNXR2774_i: glycine:oxygen oxidoreductase (deaminating) | H2O + glycine + dioxygen ⇌ NH4(+) + hydrogen peroxide + glyoxylate | intracellular | 1.4.3.19, 1.4.3.3 | MetaCyc_GC72_1024_MONOMER | -
MNXR5058_i: L-threonine ammonia-lyase (2-oxobutanoate-forming) | NH4(+) + 2-oxobutanoate ⇌ L-threonine zwitterion | intracellular | 4.3.1.19 | - | -
MNXR5064_i: O-phospho-L-homoserine phosphate-lyase (adding water;L-threonine-forming) | O-phosphonato-L-homoserine(2-) + H2O ⇌ L-threonine zwitterion + phosphate | intracellular | 4.2.3.1, 4.2.99.2 | HTH_1367 or HTH_1418 or MetaCyc_GC72_2092_MONOMER or MetaCyc_GC72_2093_MONOMER | -
MNXR4486_i: O-phospho-L-serine phosphohydrolase | H2O + O-phospho-L-serine ⇌ L-serine + phosphate | intracellular | 3.1.3.2, 3.1.3.26, 3.1.3.3, 3.1.3.8 | - | -
MNXR949_i: Trimethylaminoacetate:L-homosysteine S-methyltransferase | homocysteine zwitterion + betaine ⇌ N,N-dimethylglycine zwitterion + L-methionine zwitterion | intracellular | 2.1.1.5 | HTH_1081 | -
MNXR32268_i: 3-Phosphoserine:2-oxoglutarate aminotransferase | 2-oxoglutarate + O-phospho-L-serine ⇌ 3-phospho-hydroxypyruvate + L-glutamate | intracellular | 2.6.1.52 | - | -